One subsystem of Path2Models BMID000000141573, a genome-scale metabolic model of Burkholderia mallei (strain ATCC 23344): 7 reactions and 11 genes.
The model assigns no subsystems; reactions are grouped by the KEGG pathway of their KEGG reaction, so a group may be only a fragment of its pathway. Arrows are two-way because the pipeline did not curate directions.

reaction | equation | compartment | EC | gene rule | PMID
5,10-Methylenetetrahydrofolate:glycine hydroxymethyltransferase | (6R)-5,10-methylenetetrahydrofolate + H2O + glycine <=> L-serine + (6S)-5,6,7,8-tetrahydrofolate | intracellular | 2.1.2.1 | BMA2075 or BMAA0471 or BMA2994 | -
alpha-Aminopropiononitrile aminohydrolase | H(+) + 2 H2O + alpha-aminopropionitrile <=> NH4(+) + alanine | intracellular | 3.5.5.1 | BMA2336 | -
L-Asparagine amidohydrolase | NH4(+) + L-aspartate(1-) <=> L-asparagine zwitterion + H2O | intracellular | 3.5.1.1, 3.5.1.38, 3.5.5.4 | BMA1413 or BMA0234 or BMAA1158 or BMAA1921 | -
L-aspartate:ammonia ligase (AMP-forming) | H(+) + diphosphate(3-) + AMP + L-asparagine zwitterion <=> NH4(+) + ATP + L-aspartate(1-) | intracellular | 6.3.1.1, 6.3.5.4 | BMA0234 or BMA1413 or BMAA1158 or BMAA1921 | -
gamma-Amino-gamma-cyanobutanoate aminohydrolase | 2 H2O + gamma-Amino-gamma-cyanobutanoate <=> NH4(+) + glutamate(1-) | intracellular | 3.5.5.1 | BMA2336 | -
(5-Glutamyl)-peptide:amino-acid 5-glutamyltransferase | H2O + gamma-Glutamyl-beta-cyanoalanine <=> H(+) + 3-cyano-L-alaninate + L-glutamate | intracellular | 2.3.2.2 | BMA0245 or BMA3237 or BMAA0996 | -
gamma-Glutamyl-beta-aminopropiononitrile amidohydrolase | H2O + gamma-glutamyl-beta-aminopropiononitrile <=> β-aminopropionitrile + L-glutamate | intracellular | 2.3.2.2 | BMA0245 or BMA3237 or BMAA0996 | -

Subsystem: Cyanoamino acid metabolism